AGORA2 Staphylococcus aureus M1060: Glycine, serine, alanine, and threonine metabolism
Organism: Staphylococcus aureus M1060
22 reactions and 23 genes.

reaction | equation | compartment | EC | gene rule | PMID
aspartate kinase, irreversible | L-aspartate + ATP -> 4-Phospho-L-aspartate + ADP | cytosol | - | 1303782.3.1945.peg or 1303782.3.2010.peg | -
aspartate-semialdehyde dehydrogenase | L-Aspartate 4-semialdehyde + NADP+ + phosphate <-> 4-Phospho-L-aspartate + H+ + NADPH | cytosol | 1.2.1.11 | 1303782.3.2011_2.peg | -
choline dehydrogenase | Choline + NAD+ -> betaine aldehyde + H+ + NADH | cytosol | 1.1.1.-, 1.1.1.1 | I891_RS07000 | -
betaine-aldehyde dehydrogenase | betaine aldehyde + H2O + NAD+ -> glycine betaine + 2 H+ + NADH | cytosol | 1.2.1.8 | I891_RS07005 | -
betaine-aldehyde dehydrogenase | betaine aldehyde + H2O + NADP+ -> glycine betaine + 2 H+ + NADPH | cytosol | 1.2.1.8 | I891_RS07005 | -
glycerate dehydrogenase | H+ + 3-hydroxypyruvate + NADH <-> D-glycerate + NAD+ | cytosol | 1.1.1.29 | I891_RS11820 or I891_RS05485 | -
Glycerate dehydrogenase (NADP) | H+ + 3-hydroxypyruvate + NADPH <-> D-glycerate + NADP+ | cytosol | 1.1.1.79, 1.1.1.81 | I891_RS11820 or I891_RS05485 | -
homoserine dehydrogenase (NADH) | L-homoserine + NAD+ <-> L-Aspartate 4-semialdehyde + H+ + NADH | cytosol | 1.1.1.3 | 1303782.3.1946.peg | -
homoserine dehydrogenase (NADPH) | L-homoserine + NADP+ <-> L-Aspartate 4-semialdehyde + H+ + NADPH | cytosol | 1.1.1.3 | 1303782.3.1946.peg | -
homoserine kinase | ATP + L-homoserine -> ADP + H+ + O-phosphonato-L-homoserine(2-) | cytosol | 2.7.1.39 | 1303782.3.1948_6.peg | -
Threonine Synthase | H2O + O-phosphonato-L-homoserine(2-) -> phosphate + L-threonine | cytosol | 4.2.3.1 | 1303782.3.1947.peg | -
Threonine aldolase | L-threonine -> Acetaldehyde + Glycine | cytosol | - | 1303782.3.1934.peg | -
glycine-cleavage complex | Glycine + H+ + Lipoylprotein -> S-Aminomethyldihydrolipoylprotein + CO2 | cytosol | 1.4.4.2 | I891_RS15070 or I891_RS15075 | -
glycine cleavage complex | S-Aminomethyldihydrolipoylprotein + 5,6,7,8-Tetrahydrofolate -> Dihydrolipolprotein + 5,10-Methylenetetrahydrofolate + Ammonium | cytosol | 2.1.2.10 | I891_RS15080 and I891_RS11335 | -
glycine-cleavage complex | Dihydrolipolprotein + NAD+ -> H+ + Lipoylprotein + NADH | cytosol | 1.8.1.4 | (unknown gene and I891_RS11335) or (I891_RS15070 and I891_RS15075 and I891_RS11335) | -
Glycine Hydroxymethyltransferase, Reversible | L-serine + 5,6,7,8-Tetrahydrofolate <-> Glycine + H2O + 5,10-Methylenetetrahydrofolate | cytosol | 2.1.2.1 | 1303782.3.92.peg | -
glycine C-acetyltransferase irreversible | Acetyl-CoA + Glycine -> L-2-amino-3-oxobutanoic acid + CoA | cytosol | - | 1303782.3.1195_4.peg | -
L-threonine dehydrogenase | NAD+ + L-threonine -> L-2-amino-3-oxobutanoic acid + H+ + NADH | cytosol | 1.1.1.103 | 1303782.3.1198.peg | -
L-Threonine Deaminase | L-threonine -> 2-Oxobutanoate + Ammonium | cytosol | 4.3.1.19 | 1303782.3.2054_2.peg or 1303782.3.40_3.peg | -
3-Phospho-D-glycerateNAD+ 2-oxidoreductase | 3-Phospho-D-glycerate + NAD+ <-> 3-phosphonatooxypyruvate(3-) + H+ + NADH | cytosol | 1.1.1.95 | I891_RS15980 | -
Phosphoserine Transaminase | 3-phosphonatooxypyruvate(3-) + L-glutamate -> 2-Oxoglutarate + O-Phospho-L-serine | cytosol | 2.6.1.52 | 1303782.3.2392_3.peg | -
Phosphoserine Phosphatase (L-Serine) | H2O + O-Phospho-L-serine -> phosphate + L-serine | cytosol | 3.1.3.3 | 1303782.3.2394_4.peg | -